Arginine biosynthesis in an organism or community that the file does not name
Subsystem of Gvaginalis_draftGEM_v4 (V-Varga/Vaginomics__GEMs_MCMM), a genome-scale metabolic model of an organism or community that the file does not name. It holds 6 reactions and 18 genes.

reaction | equation | compartment | EC | gene rule | PMID
L Alanine 2 oxoglutarate aminotransferase | 2_Oxoglutarate + L_Alanine <=> Pyruvate + L_Glutamate | system | 2.6.1.2 | Gvaginalis_WP_009994076.1 or Gvaginalis_WP_009994396.1 or HMPREF9231_0108 or HMPREF9231_0773 | -
L Glutamate ammonia ligase ADP forming | ATP + Ammonia + L_Glutamate <=> ADP + Orthophosphate + L_Glutamine | system | 6.3.1.2 | Gvaginalis_WP_004112221.1 or Gvaginalis_WP_004112411.1 or HMPREF9231_1033 or HMPREF9231_1121 | -
L glutamine amidohydrolase | H2O + L_Glutamine <=> Ammonia + L_Glutamate | system | 1.4.1.13, 1.4.1.14, 1.4.7.1, 2.6.1.85 | Gvaginalis_WP_004111766.1 or Gvaginalis_WP_004111767.1 or HMPREF9231_0806 or HMPREF9231_0807 | -
L Aspartate 2 oxoglutarate aminotransferase | 2_Oxoglutarate + L_Aspartate <=> L_Glutamate + Oxaloacetate | system | 2.6.1.1 | Gvaginalis_WP_048653141.1 or HMPREF9231_1230 | -
L Citrulline L aspartate ligase AMP forming | ATP + L_Aspartate + L_Citrulline <=> Diphosphate + AMP + N L Arginino succinate | system | 6.3.4.5 | Gvaginalis_WP_009994813.1 or HMPREF9231_0963 | -
2 Nomega L arginino succinate arginine lyase fumarate forming | N L Arginino succinate <=> L_Arginine + Fumarate | system | 4.3.2.1 | Gvaginalis_WP_004121812.1 or HMPREF9231_0962 | -